Nucleotide Metabolism in Pantoea dispersa
Subsystem of Pantoea.dispersa_9_model (LanCong07/maize), a genome-scale metabolic model of Pantoea dispersa. It holds 3 reactions.
The model file names no subsystems; reactions are grouped by the subsystem or pathway that their identifiers have in BiGG, VMH, KEGG or MetaCyc, so a group may be only a fragment of its pathway.

reaction | equation | compartment | EC | gene rule | PMID
ADPRDP_1: ADPribose diphosphatase | ADPribose + H2O -> AMP + Alpha-D-Ribose 5-phosphate + 2 H+ | cytosol | - | - | -
DUTPDP_1: DUTP diphosphatase | DUTP + H2O -> DUMP + Diphosphate + H+ | cytosol | - | - | -
NADKd: NAD kinase dTTP | DTTP + NAD+ <-> DTDP + NADP+ + H+ | cytosol | - | - | -